Path2Models BMID000000140353: Cysteine and methionine metabolism
Organism: Lactobacillus casei (strain BL23)
25 reactions and 33 genes.
The model assigns no subsystems; reactions are grouped by the KEGG pathway of their KEGG reaction, so a group may be only a fragment of its pathway. Arrows are two-way because the pipeline did not curate directions.

1. ATP:L-aspartate 4-phosphotransferase, EC 2.7.2.4
   ATP + L-aspartate(1-) ⇌ 4-phosphonato-L-aspartic acid(2-) + ADP  (intracellular)
   Genes: LCABL_01010 or LCABL_23340 or MetaCyc_GCHL_96_MONOMER or MetaCyc_GCHL_2303_MONOMER

2. L-Aspartate-4-semialdehyde:NADP+ oxidoreductase (phosphorylating), EC 1.2.1.11
   H(+) + 4-phosphonato-L-aspartic acid(2-) + NADPH ⇌ L-aspartate 4-semialdehyde + NADP(+) + phosphate  (intracellular)
   Genes: LCABL_01030 or MetaCyc_GCHL_98_MONOMER

3. L-Homoserine:NAD+ oxidoreductase, EC 1.1.1.3
   H(+) + NADH(2-) + L-aspartate 4-semialdehyde ⇌ L-homoserine zwitterion + NAD(+)  (intracellular)
   Genes: LCABL_23330

4. L-homoserine:NADP+ oxidoreductase, EC 1.1.1.3
   H(+) + L-aspartate 4-semialdehyde + NADPH ⇌ L-homoserine zwitterion + NADP(+)  (intracellular)
   Genes: LCABL_23330 or MetaCyc_GCHL_2302_MONOMER

5. Succinyl-CoA:L-homoserine O-succinyltransferase, EC 2.3.1.46
   CoA + O-succinyl-L-homoserinate(1-) ⇌ L-homoserine zwitterion + succinyl-CoA(5-)  (intracellular)
   Genes: LCABL_05440

6. 3-Mercaptolactate:NAD+ oxidoreductase, EC 1.1.1.27
   H(+) + NADH(2-) + 3-mercaptopyruvate ⇌ NAD(+) + 3-Mercaptolactate  (intracellular)
   Genes: LCABL_06930 or LCABL_27160 or LCABL_27730

7. Methylthioadenosine methylthioribohydrolase, EC 3.2.2.16, 3.2.2.9
   adenine + 5-S-methyl-5-thio-alpha-D-ribofuranose ⇌ 5'-S-methyl-5'-thioadenosine + H2O  (intracellular)
   Genes: LCABL_15190 or MetaCyc_GCHL_1496_MONOMER

8. L-cystathionine L-homocysteine-lyase (deaminating; pyruvate-forming), EC 4.4.1.8
   H2O + L-cystathionine dizwitterion ⇌ homocysteine zwitterion + NH4(+) + pyruvate  (intracellular)
   Genes: LCABL_02990 or LCABL_04030 or LCABL_06620 or LCABL_10070 or MetaCyc_GCHL_391_MONOMER or MetaCyc_GCHL_988_MONOMER

9. 5-Methyltetrahydropteroyltri-L-glutamate:L-homocysteine S-methyltransferase, EC 2.1.1.14
   homocysteine zwitterion + 5-methyltetrahydropteroyltri-L-glutamate(4-) ⇌ tetrahydropteroyltri-L-glutamate(4-) + L-methionine zwitterion  (intracellular)
   Genes: LCABL_06830 or MetaCyc_GCHL_667_MONOMER

10. ATP:L-methionine S-adenosyltransferase, EC 2.5.1.6
   H2O + ATP + L-methionine zwitterion ⇌ diphosphate(3-) + S-adenosyl-L-methionine + phosphate  (intracellular)
   Genes: LCABL_09430 or MetaCyc_GCHL_924_MONOMER

11. S-Adenosyl-L-methionine:L-homocysteine S-methyltransferase, EC 2.1.1.-, 2.1.1.10
   H(+) + S-adenosyl-L-homocysteine + L-methionine zwitterion ⇌ homocysteine zwitterion + S-adenosyl-L-methionine  (intracellular)
   Genes: LCABL_06830

12. S-(5-deoxy-D-ribos-5-yl)-L-homocysteine homocysteine-lyase [(4S)-4,5-dihydroxypentan-2,3-dione-forming], EC 4.4.1.21
   homocysteine zwitterion + (S)-4,5-dihydroxypentane-2,3-dione ⇌ S-(5-deoxy-D-ribos-5-yl)-L-homocysteine zwitterion  (intracellular)
   Genes: LCABL_08310 or MetaCyc_GCHL_815_MONOMER

13. S-Adenosyl-L-homocysteine homocysteinylribohydrolase, EC 3.2.2.9
   adenine + S-(5-deoxy-D-ribos-5-yl)-L-homocysteine zwitterion ⇌ S-adenosyl-L-homocysteine + H2O  (intracellular)
   Genes: LCABL_15190 or MetaCyc_GCHL_1496_MONOMER

14. 5-Methyltetrahydrofolate:L-homocysteine S-methyltransferase, EC 2.1.1.13, 2.1.1.14
   L-methionine zwitterion + (6S)-5,6,7,8-tetrahydrofolate ⇌ homocysteine zwitterion + 5-methyltetrahydrofolate(2-)  (intracellular)
   Genes: LCABL_06830

15. Trimethylaminoacetate:L-homosysteine S-methyltransferase, EC 2.1.1.5
   homocysteine zwitterion + betaine ⇌ N,N-dimethylglycine zwitterion + L-methionine zwitterion  (intracellular)
   Genes: LCABL_06830

16. L-Cystine L-Cysteine-lyase (deaminating), EC 4.4.1.1, 4.4.1.8
   H2O + L-cystine zwitterion ⇌ NH4(+) + pyruvate + 3-disulfanyl-L-alanine zwitterion  (intracellular)
   Genes: LCABL_02990 or LCABL_04030 or LCABL_06620 or LCABL_10070

17. L-Cysteine hydrogen-sulfide-lyase (deaminating; pyruvate-forming), EC 4.1.99.1, 4.4.1.1, 4.4.1.8
   H2O + L-cysteine zwitterion ⇌ H(+) + NH4(+) + pyruvate + hydrogen sulfide  (intracellular)
   Genes: LCABL_02990 or LCABL_04030 or LCABL_06620 or LCABL_10070

18. O3-acetyl-L-serine:hydrogen-sulfide 2-amino-2-carboxyethyltransferase, EC 2.5.1.47, 2.5.1.49, 2.5.1.65, 4.2.99.8
   acetate + L-cysteine zwitterion ⇌ O-acetyl-L-serine zwitterion + hydrogen sulfide  (intracellular)
   Genes: LCABL_05450 or MetaCyc_GCHL_532_MONOMER

19. O3-Acetyl-L-serine acetate-lyase (adding hydrogen sulfide), EC 2.5.1.47, 2.5.1.48
   H(+) + S-sulfo-L-cysteine + acetate ⇌ trioxidosulfanidosulfate(1-) + O-acetyl-L-serine zwitterion  (intracellular)
   Genes: MetaCyc_GCHL_532_MONOMER

20. acetyl-CoA:L-serine O-acetyltransferase, EC 2.3.1.30
   CoA + O-acetyl-L-serine zwitterion ⇌ acetyl-CoA(4-) + L-serine  (intracellular)

21. L-Serine hydro-lyase, EC 4.3.1.17
   2-aminoacrylic acid + H2O ⇌ L-serine  (intracellular)
   Genes: LCABL_14180 or LCABL_14190

22. O-Succinyl-L-homoserine succinate-lyase (deaminating; 2-oxobutanoate-forming), EC 2.5.1.48, 4.2.99.9
   H(+) + H2O + O-succinyl-L-homoserinate(1-) ⇌ 2 H(+) + NH4(+) + 2-oxobutanoate + succinate(2-)  (intracellular)
   Genes: MetaCyc_GCHL_646_MONOMER

23. O-Succinyl-L-homoserine succinate-lyase (adding cysteine), EC 2.5.1.48, 4.2.99.9
   H(+) + succinate(2-) + L-cystathionine dizwitterion ⇌ L-cysteine zwitterion + O-succinyl-L-homoserinate(1-)  (intracellular)
   Genes: MetaCyc_GCHL_646_MONOMER

24. 3-Sulfino-L-alanine 4-carboxy-lyase, EC 4.1.1.12
   H(+) + 3-sulfino-L-alanine ⇌ L-alanine zwitterion + sulfur dioxide  (intracellular)
   Genes: LCABL_29320

25. L-cysteate:2-oxoglutarate aminotransferase, EC 2.6.1.1
   2-oxoglutarate + L-cysteate(1-) ⇌ 3-sulfonatopyruvate(2-) + L-glutamate  (intracellular)
   Genes: MetaCyc_GCHL_1685_MONOMER

Genes: LCABL_01010, LCABL_23340, MetaCyc_GCHL_96_MONOMER, MetaCyc_GCHL_2303_MONOMER, LCABL_01030, MetaCyc_GCHL_98_MONOMER, LCABL_23330, MetaCyc_GCHL_2302_MONOMER, LCABL_15190, MetaCyc_GCHL_1496_MONOMER, LCABL_02990, LCABL_04030, LCABL_06620, LCABL_10070, MetaCyc_GCHL_391_MONOMER, MetaCyc_GCHL_988_MONOMER, LCABL_06830, MetaCyc_GCHL_667_MONOMER, LCABL_09430, MetaCyc_GCHL_924_MONOMER, LCABL_08310, MetaCyc_GCHL_815_MONOMER, LCABL_05450, MetaCyc_GCHL_532_MONOMER, LCABL_14180, LCABL_14190, LCABL_06930, LCABL_27160, LCABL_27730, LCABL_05440, LCABL_29320, MetaCyc_GCHL_646_MONOMER, MetaCyc_GCHL_1685_MONOMER